BiGGr 562_11479: Nitrogen metabolism
Organism: Escherichia coli (genome 562.11479)
14 reactions and 12 genes.
The model file names no subsystems; reactions are grouped by the subsystem or pathway that their identifiers have in BiGG, VMH, KEGG or MetaCyc, so a group may be only a fragment of its pathway.

reaction | equation | compartment | EC | gene rule | PMID
HCO3 equilibration reaction | CO2 + H2O <-> hydron + hydrogencarbonate | cytosol | - | FHEAKKOM_01310 or FHEAKKOM_01065 | -
Cyanate aminohydrolase | cyanate + 3 hydron + hydrogencarbonate -> 2 CO2 + ammonium | cytosol | 4.2.1.104 | FHEAKKOM_01064 | -
Ureidoglycolate hydrolase | H2O + 2 hydron + (-)-ureidoglycolate -> CO2 + glyoxylate + 2 ammonium | cytosol | 3.5.1.116, 3.5.3.19 | FHEAKKOM_00896 | -
Carbamate kinase | ATP(4-) + CO2 + ammonium <-> ADP(3-) + carbamoyl phosphate(2-) + 2 hydron | cytosol | 2.7.2.2 | FHEAKKOM_00881 | -
NADH:flavorubredoxin oxidoreductase | hydron + NADH(2-) + 2 nitric oxide -> H2O + dinitrogen oxide + NAD(1-) | cytosol | 1.7.1.14 | FHEAKKOM_03535 and FHEAKKOM_03536 | -
Allantoate amidinohydrolase | allantoate + H2O + 2 hydron -> CO2 + ammonium + (S)-2-ureidoglycine zwitterion | cytosol | - | FHEAKKOM_00886 | -
ureidoglycine aminohydrolase | H2O + (S)-2-ureidoglycine zwitterion -> ammonium + (-)-ureidoglycolate | cytosol | - | FHEAKKOM_00887 | -
allantoinase | 1-(5-hydroxy-2-oxo-2,3-dihydroimidazol-4-yl)urea + H2O -> allantoate + hydron | cytosol | 3.5.2.5 | FHEAKKOM_00890 | -
nitric oxide dioxygenase | NADPH(4-) + 2 nitric oxide + 2 dioxygen -> hydron + NADP(3-) + 2 nitrate | cytosol | 1.14.12.17 | FHEAKKOM_03707 | -
nitric oxide dioxygenase | NADH(2-) + 2 nitric oxide + 2 dioxygen -> hydron + NAD(1-) + 2 nitrate | cytosol | 1.14.12.17 | FHEAKKOM_03707 | -
4-(2-Aminoethyl)-1,2-benzenediol:oxygen oxidoreductase(deaminating)(flavin-containing) | dopaminium(1+) + H2O + dioxygen -> 3,4-dihydroxyphenylacetaldehyde + hydrogen peroxide + ammonium | periplasm | 1.4.3.21, 1.4.3.4, 1.4.9.2 | FHEAKKOM_00009 | -
Tyramine:oxygen oxidoreductase(deaminating)(flavin-containing) (periplasm) | H2O + dioxygen + tyraminium -> (4-hydroxyphenyl)acetaldehyde + hydrogen peroxide + ammonium | periplasm | 1.4.3.21, 1.4.3.22, 1.4.3.4 | FHEAKKOM_00009 | -
Phenethylamine oxidase | H2O + dioxygen + 2-phenylethanaminium -> hydrogen peroxide + ammonium + phenylacetaldehyde | periplasm | 1.4.3.21, 1.4.3.22, 1.4.3.4 | FHEAKKOM_00009 | -
oxamate transcarbamoylase | oxalurate + phosphate -> carbamoyl phosphate(2-) + oxamate | cytosol | 2.1.3.5 | - | -